Pathway: Oxidative phosphorylation - Streptococcus pneumoniae SPN034183 (serotype 3)
KEGG pathway spnu00190
Organism: Streptococcus pneumoniae SPN034183 (serotype 3) (Prokaryotes > Bacteria > Bacilli > Streptococcus)
Derived from the reference map by orthology, which does not show that the pathway is active here.
Class: Metabolism > Energy metabolism

Genes
- atpA (SPN034183_13210): ATP synthase alpha chain [K02111; EC 7.1.2.2, 7.2.2.1]
- atpD (SPN034183_13190): ATP synthase beta chain [K02112; EC 7.1.2.2, 7.2.2.1]
- atpG (SPN034183_13200): ATP synthase gamma chain [K02115]
- atpH (SPN034183_13220): putative ATP synthase delta chain [K02113]
- atpC (SPN034183_13180): ATP synthase epsilon chain [K02114]
- atpB (SPN034183_13240): ATP synthase [K02108]
- atpF (SPN034183_13230): ATP synthase [K02109]
- atpE (SPN034183_13250): ATP synthase [K02110]

Modules complete in this genome
- F-type ATPase, prokaryotes and chloroplasts (M00157)
